bin9.mdl (vicru93/Community-scale-metabolic-modelling-in-AD): Fatty acid elongation
Organism: an organism or community that the file does not name
8 reactions and 1 gene.
The model file names no subsystems; reactions are grouped by the subsystem or pathway that their identifiers have in BiGG, VMH, KEGG or MetaCyc, so a group may be only a fragment of its pathway.

1. Hexanoyl-CoA:acetyl-CoA C-acyltransferase (rxn03248_c0), EC 2.3.1.16
   CoA + 3-Oxooctanoyl-CoA => Acetyl-CoA + Hexanoyl-CoA  (cytosol)
   Genes: bin9_IDBA_re-assembly_contigs.fa_assembly.RAST.CDS.1088

2. butanoyl-CoA:acetyl-CoA C-butanoyltransferase (rxn00874_c0), EC 2.3.1.9, 2.3.1.16
   Acetyl-CoA + Butyryl-CoA <=> CoA + 3-Oxohexanoyl-CoA  (cytosol)
   Genes: bin9_IDBA_re-assembly_contigs.fa_assembly.RAST.CDS.1088 or bin9_IDBA_re-assembly_contigs.fa_assembly.RAST.CDS.1088

3. Octanoyl-CoA:acetyl-CoA C-acyltransferase (rxn02680_c0), EC 2.3.1.16
   CoA + 3-Oxodecanoyl-CoA => Acetyl-CoA + Octanoyl-CoA  (cytosol)
   Genes: bin9_IDBA_re-assembly_contigs.fa_assembly.RAST.CDS.1088

4. Decanoyl-CoA:acetyl-CoA C-acyltransferase (rxn03243_c0), EC 2.3.1.16
   CoA + 3-Oxododecanoyl-CoA => Acetyl-CoA + Decanoyl-CoA  (cytosol)
   Genes: bin9_IDBA_re-assembly_contigs.fa_assembly.RAST.CDS.1088

5. Lauroyl-CoA:acetyl-CoA C-acyltransferase (rxn06510_c0), EC 2.3.1.16
   CoA + 3-Oxotetradecanoyl-CoA => Acetyl-CoA + Lauroyl-CoA  (cytosol)
   Genes: bin9_IDBA_re-assembly_contigs.fa_assembly.RAST.CDS.1088

6. (S)-3-Hydroxyhexadecanoyl-CoA hydro-lyase (rxn03240_c0), EC 4.2.1.17, 4.2.1.74
   H2O + (2E)-Hexadecenoyl-CoA => (S)-3-Hydroxyhexadecanoyl-CoA  (cytosol)

7. (S)-3-Hydroxyhexadecanoyl-CoA:NAD+ oxidoreductase (rxn03239_c0), EC 1.1.1.211, 1.1.1.35
   (S)-3-Hydroxyhexadecanoyl-CoA + NAD => NADH + H+ + 3-Oxopalmitoyl-CoA  (cytosol)

8. myristoyl-CoA:acetylCoA C-myristoyltransferase (rxn02804_c0), EC 2.3.1.155, 2.3.1.16
   CoA + 3-Oxopalmitoyl-CoA => Acetyl-CoA + Myristoyl-CoA  (cytosol)
   Genes: bin9_IDBA_re-assembly_contigs.fa_assembly.RAST.CDS.1088